A KEGG organism pathway
Organism: Hoylesella buccalis (Prokaryotes > Bacteria > Bacteroidota > Hoylesella)
The steps and any description are KEGG's general ones. This genome's genes are matched to them by orthology.

## Reaction sequence 1
(1) Acetyl-[acyl-carrier protein] + Malonyl-[acyl-carrier protein] => Acetoacetyl-[acp]. Acetyl-[acyl-carrier protein] + Malonyl-[acyl-carrier protein] <=> Acetoacetyl-[acp] + CO2 + Acyl-carrier protein (R04355, EC 2.3.1.179). Catalysed by 3-oxoacyl-[acyl-carrier-protein] synthase II: fabF (LK429_04180).
(2) Acetoacetyl-[acp] => (3R)-3-Hydroxybutanoyl-[acyl-carrier protein]. (3R)-3-Hydroxybutanoyl-[acyl-carrier protein] + NADP+ <=> Acetoacetyl-[acp] + NADPH + H+ (R04533, EC 1.1.1.100). Catalysed by 3-oxoacyl-[acyl-carrier protein] reductase: fabG (LK429_08400).
(3) (3R)-3-Hydroxybutanoyl-[acyl-carrier protein] => But-2-enoyl-[acyl-carrier protein]. (3R)-3-Hydroxybutanoyl-[acyl-carrier protein] <=> But-2-enoyl-[acyl-carrier protein] + H2O (R04428, EC 4.2.1.59). Catalysed by UDP-3-O-[3-hydroxymyristoyl] N-acetylglucosamine deacetylase / 3-hydroxyacyl-[acyl-carrier-protein] dehydratase: LK429_11120.
(4) But-2-enoyl-[acyl-carrier protein] => Butyryl-[acp]. Butyryl-[acp] + NAD+ <=> But-2-enoyl-[acyl-carrier protein] + NADH + H+ (R04429, EC 1.3.1.9). Catalysed by enoyl-[acyl-carrier protein] reductase I: LK429_06445. Alternatively: Butyryl-[acp] + NADP+ <=> But-2-enoyl-[acyl-carrier protein] + NADPH + H+ (R04430, EC 1.3.1.10). Catalysed by enoyl-[acyl-carrier protein] reductase I: LK429_06445.
(5) Butyryl-[acp] + Malonyl-[acyl-carrier protein] => 3-Oxohexanoyl-[acp]. Butyryl-[acp] + Malonyl-[acyl-carrier protein] <=> 3-Oxohexanoyl-[acp] + CO2 + Acyl-carrier protein (R04952, EC 2.3.1.179). Catalysed by 3-oxoacyl-[acyl-carrier-protein] synthase II: fabF.
(6) 3-Oxohexanoyl-[acp] => (3R)-3-Hydroxyhexanoyl-[acyl-carrier protein]. (3R)-3-Hydroxyhexanoyl-[acyl-carrier protein] + NADP+ <=> 3-Oxohexanoyl-[acp] + NADPH + H+ (R04953, EC 1.1.1.100). Catalysed by 3-oxoacyl-[acyl-carrier protein] reductase: fabG.
(7) (3R)-3-Hydroxyhexanoyl-[acyl-carrier protein] => trans-Hex-2-enoyl-[acp]. (3R)-3-Hydroxyhexanoyl-[acyl-carrier protein] <=> trans-Hex-2-enoyl-[acp] + H2O (R04954, EC 4.2.1.59). Catalysed by UDP-3-O-[3-hydroxymyristoyl] N-acetylglucosamine deacetylase / 3-hydroxyacyl-[acyl-carrier-protein] dehydratase: LK429_11120.
(8) trans-Hex-2-enoyl-[acp] => Hexanoyl-[acp]. Hexanoyl-[acp] + NAD+ <=> trans-Hex-2-enoyl-[acp] + NADH + H+ (R04955, EC 1.3.1.9). Catalysed by enoyl-[acyl-carrier protein] reductase I: LK429_06445. Alternatively: Hexanoyl-[acp] + NADP+ <=> trans-Hex-2-enoyl-[acp] + NADPH + H+ (R04956, EC 1.3.1.10). Catalysed by enoyl-[acyl-carrier protein] reductase I: LK429_06445.
(9) Hexanoyl-[acp] + Malonyl-[acyl-carrier protein] => 3-Oxooctanoyl-[acp]. Hexanoyl-[acp] + Malonyl-[acyl-carrier protein] <=> 3-Oxooctanoyl-[acp] + CO2 + Acyl-carrier protein (R04957, EC 2.3.1.179). Catalysed by 3-oxoacyl-[acyl-carrier-protein] synthase II: fabF.
(10) 3-Oxooctanoyl-[acp] => (3R)-3-Hydroxyoctanoyl-[acyl-carrier protein]. (3R)-3-Hydroxyoctanoyl-[acyl-carrier protein] + NADP+ <=> 3-Oxooctanoyl-[acp] + NADPH + H+ (R04536, EC 1.1.1.100). Catalysed by 3-oxoacyl-[acyl-carrier protein] reductase: fabG.
(11) (3R)-3-Hydroxyoctanoyl-[acyl-carrier protein] => trans-Oct-2-enoyl-[acp]. (3R)-3-Hydroxyoctanoyl-[acyl-carrier protein] <=> trans-Oct-2-enoyl-[acp] + H2O (R04537, EC 4.2.1.59). Catalysed by UDP-3-O-[3-hydroxymyristoyl] N-acetylglucosamine deacetylase / 3-hydroxyacyl-[acyl-carrier-protein] dehydratase: LK429_11120.
(12) trans-Oct-2-enoyl-[acp] => Octanoyl-[acp]. Octanoyl-[acp] + NAD+ <=> trans-Oct-2-enoyl-[acp] + NADH + H+ (R04958, EC 1.3.1.9). Catalysed by enoyl-[acyl-carrier protein] reductase I: LK429_06445. Alternatively: Octanoyl-[acp] + NADP+ <=> trans-Oct-2-enoyl-[acp] + NADPH + H+ (R04959, EC 1.3.1.10). Catalysed by enoyl-[acyl-carrier protein] reductase I: LK429_06445.
(13) Octanoyl-[acp] + Malonyl-[acyl-carrier protein] => 3-Oxodecanoyl-[acp]. Octanoyl-[acp] + Malonyl-[acyl-carrier protein] <=> 3-Oxodecanoyl-[acp] + CO2 + Acyl-carrier protein (R04960, EC 2.3.1.179). Catalysed by 3-oxoacyl-[acyl-carrier-protein] synthase II: fabF.
(14) 3-Oxodecanoyl-[acp] => (3R)-3-Hydroxydecanoyl-[acyl-carrier protein]. (3R)-3-Hydroxydecanoyl-[acyl-carrier protein] + NADP+ <=> 3-Oxodecanoyl-[acp] + NADPH (R04534, EC 1.1.1.100). Catalysed by 3-oxoacyl-[acyl-carrier protein] reductase: fabG.
(15) (3R)-3-Hydroxydecanoyl-[acyl-carrier protein] => trans-Dec-2-enoyl-[acp]. (3R)-3-Hydroxydecanoyl-[acyl-carrier protein] <=> trans-Dec-2-enoyl-[acp] + H2O (R04535, EC 4.2.1.59). Catalysed by UDP-3-O-[3-hydroxymyristoyl] N-acetylglucosamine deacetylase / 3-hydroxyacyl-[acyl-carrier-protein] dehydratase: LK429_11120.
(16) trans-Dec-2-enoyl-[acp] => Decanoyl-[acp]. Decanoyl-[acp] + NAD+ <=> trans-Dec-2-enoyl-[acp] + NADH + H+ (R04961, EC 1.3.1.9). Catalysed by enoyl-[acyl-carrier protein] reductase I: LK429_06445. Alternatively: Decanoyl-[acp] + NADP+ <=> trans-Dec-2-enoyl-[acp] + NADPH + H+ (R04962, EC 1.3.1.10). Catalysed by enoyl-[acyl-carrier protein] reductase I: LK429_06445.
(17) Decanoyl-[acp] + Malonyl-[acyl-carrier protein] => 3-Oxododecanoyl-[acp]. Decanoyl-[acp] + Malonyl-[acyl-carrier protein] <=> 3-Oxododecanoyl-[acp] + CO2 + Acyl-carrier protein (R04963, EC 2.3.1.179). Catalysed by 3-oxoacyl-[acyl-carrier-protein] synthase II: fabF.
(18) 3-Oxododecanoyl-[acp] => (3R)-3-Hydroxydodecanoyl-[acyl-carrier protein]. (3R)-3-Hydroxydodecanoyl-[acyl-carrier protein] + NADP+ <=> 3-Oxododecanoyl-[acp] + NADPH + H+ (R04964, EC 1.1.1.100). Catalysed by 3-oxoacyl-[acyl-carrier protein] reductase: fabG.
(19) (3R)-3-Hydroxydodecanoyl-[acyl-carrier protein] => trans-Dodec-2-enoyl-[acp]. (3R)-3-Hydroxydodecanoyl-[acyl-carrier protein] <=> trans-Dodec-2-enoyl-[acp] + H2O (R04965, EC 4.2.1.59). Catalysed by UDP-3-O-[3-hydroxymyristoyl] N-acetylglucosamine deacetylase / 3-hydroxyacyl-[acyl-carrier-protein] dehydratase: LK429_11120.
(20) trans-Dodec-2-enoyl-[acp] => Dodecanoyl-[acyl-carrier protein]. Dodecanoyl-[acyl-carrier protein] + NAD+ <=> trans-Dodec-2-enoyl-[acp] + NADH + H+ (R04724, EC 1.3.1.9). Catalysed by enoyl-[acyl-carrier protein] reductase I: LK429_06445. Alternatively: Dodecanoyl-[acyl-carrier protein] + NADP+ <=> trans-Dodec-2-enoyl-[acp] + NADPH + H+ (R04725, EC 1.3.1.10). Catalysed by enoyl-[acyl-carrier protein] reductase I: LK429_06445.
(21) Dodecanoyl-[acyl-carrier protein] + Malonyl-[acyl-carrier protein] => 3-Oxotetradecanoyl-[acp]. Dodecanoyl-[acyl-carrier protein] + Malonyl-[acyl-carrier protein] <=> 3-Oxotetradecanoyl-[acp] + CO2 + Acyl-carrier protein (R04726, EC 2.3.1.179). Catalysed by 3-oxoacyl-[acyl-carrier-protein] synthase II: fabF.
(22) 3-Oxotetradecanoyl-[acp] => (3R)-3-Hydroxytetradecanoyl-[acyl-carrier protein]. (3R)-3-Hydroxytetradecanoyl-[acyl-carrier protein] + NADP+ <=> 3-Oxotetradecanoyl-[acp] + NADPH + H+ (R04566, EC 1.1.1.100). Catalysed by 3-oxoacyl-[acyl-carrier protein] reductase: fabG.
(23) (3R)-3-Hydroxytetradecanoyl-[acyl-carrier protein] => trans-Tetradec-2-enoyl-[acp]. (3R)-3-Hydroxytetradecanoyl-[acyl-carrier protein] <=> trans-Tetradec-2-enoyl-[acp] + H2O (R04568, EC 4.2.1.59). Catalysed by UDP-3-O-[3-hydroxymyristoyl] N-acetylglucosamine deacetylase / 3-hydroxyacyl-[acyl-carrier-protein] dehydratase: LK429_11120.
(24) trans-Tetradec-2-enoyl-[acp] => Tetradecanoyl-[acp]. Tetradecanoyl-[acp] + NAD+ <=> trans-Tetradec-2-enoyl-[acp] + NADH + H+ (R04966, EC 1.3.1.9). Catalysed by enoyl-[acyl-carrier protein] reductase I: LK429_06445. Alternatively: Tetradecanoyl-[acp] + NADP+ <=> trans-Tetradec-2-enoyl-[acp] + NADPH + H+ (R04967, EC 1.3.1.10). Catalysed by enoyl-[acyl-carrier protein] reductase I: LK429_06445.
(25) Tetradecanoyl-[acp] + Malonyl-[acyl-carrier protein] => 3-Oxohexadecanoyl-[acp]. Tetradecanoyl-[acp] + Malonyl-[acyl-carrier protein] <=> 3-Oxohexadecanoyl-[acp] + CO2 + Acyl-carrier protein (R04968, EC 2.3.1.179). Catalysed by 3-oxoacyl-[acyl-carrier-protein] synthase II: fabF.
(26) 3-Oxohexadecanoyl-[acp] => (3R)-3-Hydroxypalmitoyl-[acyl-carrier protein]. (3R)-3-Hydroxypalmitoyl-[acyl-carrier protein] + NADP+ <=> 3-Oxohexadecanoyl-[acp] + NADPH + H+ (R04543, EC 1.1.1.100). Catalysed by 3-oxoacyl-[acyl-carrier protein] reductase: fabG.
(27) (3R)-3-Hydroxypalmitoyl-[acyl-carrier protein] => trans-Hexadec-2-enoyl-[acp]. (3R)-3-Hydroxypalmitoyl-[acyl-carrier protein] <=> trans-Hexadec-2-enoyl-[acp] + H2O (R04544, EC 4.2.1.59). Catalysed by UDP-3-O-[3-hydroxymyristoyl] N-acetylglucosamine deacetylase / 3-hydroxyacyl-[acyl-carrier-protein] dehydratase: LK429_11120.
(28) trans-Hexadec-2-enoyl-[acp] => Hexadecanoyl-[acp]. Hexadecanoyl-[acp] + NAD+ <=> trans-Hexadec-2-enoyl-[acp] + NADH + H+ (R04969, EC 1.3.1.9). Catalysed by enoyl-[acyl-carrier protein] reductase I: LK429_06445. Alternatively: Hexadecanoyl-[acp] + NADP+ <=> trans-Hexadec-2-enoyl-[acp] + NADPH + H+ (R04970, EC 1.3.1.10). Catalysed by enoyl-[acyl-carrier protein] reductase I: LK429_06445.

## Reaction sequence 2 (genes listed for only part of it)
(1) Acetyl-CoA => Malonyl-CoA. Reaction R00742. No gene is listed for this step.
(2) Malonyl-CoA => Malonyl-[acyl-carrier protein]. Malonyl-CoA + Acyl-carrier protein <=> CoA + Malonyl-[acyl-carrier protein] (R01626, EC 2.3.1.39). Catalysed by [acyl-carrier-protein] S-malonyltransferase: fabD (LK429_00660).
(3) From the substrate of step 1: Acetyl-CoA => Acetyl-[acyl-carrier protein]. Reaction R01624. No gene is listed for this step.
(4) Acetyl-[acyl-carrier protein] + Malonyl-[acyl-carrier protein] => Acetoacetyl-[acp]. Reaction R04355 (fabF), as in step 1 of reaction sequence 1.
  Alternative to steps 3-4: Acetyl-CoA + Malonyl-[acyl-carrier protein] => Acetoacetyl-[acp]. Acetyl-CoA + Malonyl-[acyl-carrier protein] <=> Acetoacetyl-[acp] + CoA + CO2 (R10707, EC 2.3.1.180). Catalysed by 3-oxoacyl-[acyl-carrier-protein] synthase III: LK429_05645.

## Further reactions
  Hexadecanoic acid => Palmitoyl-CoA. ATP + Hexadecanoic acid + CoA <=> AMP + Palmitoyl-CoA + Diphosphate (R01280, EC 6.2.1.3). Catalysed by long-chain-fatty-acid---CoA ligase: LK429_07040, LK429_11440.
  Hexadecanoyl-[acp] => 3-Oxostearoyl-[acp]. Hexadecanoyl-[acp] + Malonyl-[acyl-carrier protein] <=> 3-Oxostearoyl-[acp] + Acyl-carrier protein + CO2 (R07762, EC 2.3.1.179). Catalysed by 3-oxoacyl-[acyl-carrier-protein] synthase II: fabF.
  3-Oxostearoyl-[acp] => (3R)-3-Hydroxyoctadecanoyl-[acyl-carrier protein]. 3-Oxostearoyl-[acp] + NADPH + H+ <=> (3R)-3-Hydroxyoctadecanoyl-[acyl-carrier protein] + NADP+ (R07763, EC 1.1.1.100). Catalysed by 3-oxoacyl-[acyl-carrier protein] reductase: fabG.
  (2E)-Octadecenoyl-[acp] => Octadecanoyl-[acyl-carrier protein]. (2E)-Octadecenoyl-[acp] + NADH + H+ <=> Octadecanoyl-[acyl-carrier protein] + NAD+ (R07765, EC 1.3.1.9). Catalysed by enoyl-[acyl-carrier protein] reductase I: LK429_06445.

Name of this pathway: Fatty acid metabolism - Hoylesella buccalis
KEGG pathway pbuc01212
Class: Pathway map

## Modules complete in this genome
  beta-Oxidation, acyl-CoA synthesis (M00086)
  Fatty acid biosynthesis, elongation (M00083)
